L-lysine biosynthesis I in an organism or community that the file does not name
Subsystem of output_orthofinder_from_LF82 (PaulineGHG/aucomana), a genome-scale metabolic model of an organism or community that the file does not name. It holds 8 reactions and 10 genes.

1. Aspartate-semialdehyde dehydrogenase (ASPARTATE-SEMIALDEHYDE-DEHYDROGENASE-RXN)
   NADP+ + L-aspartate 4-semialdehyde + phosphate <=> L-aspartyl-4-phosphate + NADPH + H+  (cytosol)
   Genes: UTI89_C3942

2. bifunctional aspartokinase/homoserine dehydrogenase II (ASPARTATEKIN-RXN)
   L-aspartate + ATP => L-aspartyl-4-phosphate + ADP  (cytosol)
   Genes: (UTI89_C4525) or (UTI89_C0002) or (UTI89_C4592)

3. Dihydrodipicolinate synthase (DIHYDRODIPICSYN-RXN)
   pyruvate + L-aspartate 4-semialdehyde => (2S,4S)-4-hydroxy-2,3,4,5-tetrahydrodipicolinate + H2O + H+  (cytosol)
   Genes: UTI89_C2805

4. Dihydrodipicolinate reductase (RXN-14014)
   (2S,4S)-4-hydroxy-2,3,4,5-tetrahydrodipicolinate + NAD(P)H + H+ => (S)-2,3,4,5-tetrahydrodipicolinate + NAD(P)+ + H2O  (cytosol)
   Genes: UTI89_C0034

5. acetylornithine/succinyldiaminopimelate aminotransferase (SUCCINYLDIAMINOPIMTRANS-RXN)
   L-glutamate + N-succinyl-2-amino-6-ketopimelate => 2-oxoglutarate + N-succinyl-L,L-2,6-diaminopimelate  (cytosol)
   Genes: UTI89_C3862

6. Succinyl-diaminopimelate desuccinylase (SUCCDIAMINOPIMDESUCC-RXN)
   H2O + N-succinyl-L,L-2,6-diaminopimelate => L,L-diaminopimelate + succinate  (cytosol)
   Genes: UTI89_C2798

7. Diaminopimelate epimerase (DIAMINOPIMEPIM-RXN)
   L,L-diaminopimelate <=> meso-diaminopimelate  (cytosol)
   Genes: UTI89_C4372

8. Diaminopimelate decarboxylase (DIAMINOPIMDECARB-RXN)
   meso-diaminopimelate + H+ => L-lysine + CO2  (cytosol)
   Genes: UTI89_C3242

Genes: UTI89_C3942, UTI89_C4525, UTI89_C0002, UTI89_C4592, UTI89_C3242, UTI89_C4372, UTI89_C2805, UTI89_C0034, UTI89_C2798, UTI89_C3862